Pathway: Carbapenem biosynthesis - Stenotrophomonas sp. LM091
KEGG pathway slm00332
Organism: Stenotrophomonas sp. LM091 (Prokaryotes > Bacteria > other Gammaproteobacteria > Stenotrophomonas)
Derived from the reference map by orthology, which does not show that the pathway is active here.
Class: Metabolism > Biosynthesis of other secondary metabolites

Carbapenems are broad-spectrum beta-lactam antibiotics, which are often considered as the antibiotics of last resort. A naturally occurring carbapenem, thienamycin, was first discovered in Streptomyces cattleya. This diagram shows how a simple carbapenem, carbapenem-3-carboxylate, is synthesized from malonyl-CoA and pyrroline-5-carboxylate. For structurally complex carbapenems, such as thienamycin, olivanic acid, epi-thienamycin and carbapenems of the OA-6129 group, uncertainty remains about the mechanism and timing for the inversion of the C-5 carbapenam bridgehead, the desaturation of the C-2/C-3 bond and the attachment of the C-2 and C-6 side chains.

## Reactions
L-Glutamate => L-Glutamyl 5-phosphate. ATP + L-Glutamate <=> ADP + L-Glutamyl 5-phosphate (R00239, EC 2.7.2.11). Catalysed by glutamate 5-kinase: BIZ42_03250.
L-Glutamyl 5-phosphate => L-Glutamate 5-semialdehyde. L-Glutamate 5-semialdehyde + Orthophosphate + NADP+ <=> L-Glutamyl 5-phosphate + NADPH + H+ (R03313, EC 1.2.1.41). Catalysed by glutamate-5-semialdehyde dehydrogenase: BIZ42_03245.
